One subsystem of Path2Models BMID000000140657, a genome-scale metabolic model of Aeromonas veronii (strain B565): 24 reactions and 30 genes.
The model assigns no subsystems; reactions are grouped by the KEGG pathway of their KEGG reaction, so a group may be only a fragment of its pathway. Arrows are two-way because the pipeline did not curate directions.

1. R03898, EC 4.2.1.35
   H2O + citraconate(2-) ⇌ D-erythro-3-methylmalate(2-)  (intracellular)
   Genes: B565_3377 or B565_3378

2. (2R,3S)-3-methylmalate:NAD+ oxidoreductase, EC 1.1.1.85, 1.1.1.n5
   NADH(2-) + CO(2) + 2-oxobutanoate ⇌ D-erythro-3-methylmalate(2-) + NAD(+)  (intracellular)
   Genes: B565_3376

3. 3-Isopropylmalate:NAD+ oxidoreductase, EC 1.1.1.85
   H(+) + NADH(2-) + (2S)-2-isopropyl-3-oxosuccinate(2-) ⇌ NAD(+) + (2R,3S)-3-isopropylmalate(2-)  (intracellular)
   Genes: B565_3376

4. 3-Isopropylmalate hydro-lyase, EC 4.2.1.33
   (2R,3S)-3-isopropylmalate(2-) ⇌ 2-isopropylmaleate(2-) + H2O  (intracellular)
   Genes: B565_3377 or B565_3378 or MetaCyc_GHKF_3471_MONOMER or MetaCyc_GHKF_3472_MONOMER

5. 2-Isopropylmalate hydro-lyase, EC 4.2.1.33
   (2S)-2-isopropylmalate(2-) ⇌ 2-isopropylmaleate(2-) + H2O  (intracellular)
   Genes: B565_3377 or B565_3378 or MetaCyc_GHKF_3471_MONOMER or MetaCyc_GHKF_3472_MONOMER

6. L-leucine:NAD+ oxidoreductase (deaminating), EC 1.4.1.9
   H(+) + NADH(2-) + NH4(+) + 4-methyl-2-oxopentanoate ⇌ L-leucine zwitterion + H2O + NAD(+)  (intracellular)
   Genes: B565_3839

7. L-Leucine:2-oxoglutarate aminotransferase, EC 2.6.1.42, 2.6.1.6, 2.6.1.67
   4-methyl-2-oxopentanoate + L-glutamate ⇌ L-leucine zwitterion + 2-oxoglutarate  (intracellular)
   Genes: B565_3839 or MetaCyc_GHKF_3963_MONOMER

8. L-Valine:2-oxoglutarate aminotransferase, EC 2.6.1.42, 2.6.1.6
   3-methyl-2-oxobutanoate + L-glutamate ⇌ L-valine zwitterion + 2-oxoglutarate  (intracellular)
   Genes: B565_3839 or B565_0009 or B565_1290 or MetaCyc_GHKF_3963_MONOMER

9. L-Isoleucine:2-oxoglutarate aminotransferase, EC 2.6.1.42, 2.6.1.67
   2-oxoglutarate + L-isoleucine zwitterion ⇌ (S)-3-methyl-2-oxovalerate + L-glutamate  (intracellular)
   Genes: B565_3839 or MetaCyc_GHKF_3963_MONOMER

10. (R)-2,3-Dihydroxy-3-methylpentanoate hydro-lyase, EC 4.2.1.9
   H2O + (S)-3-methyl-2-oxovalerate ⇌ (2R,3R)-2,3-dihydroxy-3-methylpentanoate  (intracellular)
   Genes: B565_3838 or MetaCyc_GHKF_3962_MONOMER

11. (R)-2,3-Dihydroxy-3-methylpentanoate:NADP+ oxidoreductase (isomerizing), EC 1.1.1.86
   H(+) + (R)-3-hydroxy-3-methyl-2-oxopentanoate + NADPH ⇌ (2R,3R)-2,3-dihydroxy-3-methylpentanoate + NADP(+)  (intracellular)
   Genes: B565_3924

12. (R)-2,3-Dihydroxy-3-methylbutanoate:NADP+ oxidoreductase (isomerizing), EC 1.1.1.86
   H(+) + 3-hydroxy-3-methyl-2-oxobutanoate + NADPH ⇌ NADP(+) + 2,3-dihydroxy-3-methylbutanoate  (intracellular)
   Genes: B565_3924

13. 2,3-Dihydroxy-3-methylbutanoate hydro-lyase, EC 4.2.1.9
   2,3-dihydroxy-3-methylbutanoate ⇌ H2O + 3-methyl-2-oxobutanoate  (intracellular)
   Genes: B565_3838 or MetaCyc_GHKF_3962_MONOMER

14. acetyl-CoA:3-methyl-2-oxobutanoate C-acetyltransferase (thioester-hydrolysing, carboxymethyl-forming), EC 2.3.3.13, 4.1.3.12
   H2O + acetyl-CoA(4-) + 3-methyl-2-oxobutanoate ⇌ H(+) + CoA + (2S)-2-isopropylmalate(2-)  (intracellular)
   Genes: B565_3375 or MetaCyc_GHKF_3469_MONOMER

15. L-Valine:pyruvate aminotransferase, EC 2.6.1.66
   3-methyl-2-oxobutanoate + L-alanine zwitterion ⇌ L-valine zwitterion + pyruvate  (intracellular)
   Genes: B565_0009 or B565_1290 or B565_3839 or MetaCyc_GHKF_9_MONOMER

16. pyruvate:2-oxobutanoate acetaldehydetransferase (decarboxylating), EC 2.2.1.6, 4.1.3.18
   H(+) + 2-oxobutanoate + pyruvate ⇌ (S)-2-hydroxy-2-ethyl-3-oxobutanoate + CO(2)  (intracellular)
   Genes: B565_3014 or B565_3369 or B565_3370 or B565_3840 or B565_3841 or MetaCyc_GHKF_765_MONOMER or MetaCyc_GHKF_3463_MONOMER or MetaCyc_GHKF_3464_MONOMER or MetaCyc_GHKF_3965_MONOMER

17. (S)-2-Aceto-2-hydroxybutanoate:NADP+ oxidoreductase (isomerizing), EC 1.1.1.86, 5.4.99.3
   (S)-2-hydroxy-2-ethyl-3-oxobutanoate ⇌ (R)-3-hydroxy-3-methyl-2-oxopentanoate  (intracellular)
   Genes: B565_3924

18. pyruvate:pyruvate acetaldehydetransferase (decarboxylating), EC 2.2.1.6, 4.1.3.18
   H(+) + 2 pyruvate ⇌ CO(2) + 2-acetyllactate  (intracellular)
   Genes: B565_3014 or B565_3369 or B565_3370 or B565_3840 or B565_3841 or MetaCyc_GHKF_765_MONOMER or MetaCyc_GHKF_3102_MONOMER or MetaCyc_GHKF_3463_MONOMER or MetaCyc_GHKF_3464_MONOMER or MetaCyc_GHKF_3964_MONOMER or MetaCyc_GHKF_3965_MONOMER

19. 2-Acetolactate methylmutase, EC 1.1.1.86, 5.4.99.3
   3-hydroxy-3-methyl-2-oxobutanoate ⇌ 2-acetyllactate  (intracellular)
   Genes: B565_3924

20. R01652, EC 1.1.1.85
   H(+) + (2S)-2-isopropyl-3-oxosuccinate(2-) ⇌ CO(2) + 4-methyl-2-oxopentanoate  (intracellular)
   Genes: B565_3376

21. L-Valine:NAD+ oxidoreductase(deaminating), EC 1.4.1.23, 1.4.1.9
   H(+) + NADH(2-) + NH4(+) + 3-methyl-2-oxobutanoate ⇌ L-valine zwitterion + H2O + NAD(+)  (intracellular)
   Genes: B565_0009 or B565_1290 or B565_3839

22. L-Isoleucine:NAD+ oxidoreductase(deaminating), EC 1.4.1.9
   H2O + L-isoleucine zwitterion + NAD(+) ⇌ H(+) + NADH(2-) + NH4(+) + (S)-3-methyl-2-oxovalerate  (intracellular)
   Genes: B565_3839

23. L-threonine ammonia-lyase (2-oxobutanoate-forming), EC 4.3.1.19
   NH4(+) + 2-oxobutanoate ⇌ L-threonine zwitterion  (intracellular)
   Genes: B565_1139 or B565_3837 or MetaCyc_GHKF_1898_MONOMER or MetaCyc_GHKF_1900_MONOMER

24. (R)-2-Methylmalate hydro-lyase, EC 4.2.1.35
   H2O + citraconate(2-) ⇌ D-citramalate(2-)  (intracellular)
   Genes: B565_3377 or B565_3378

Genes: B565_1139, B565_3837, MetaCyc_GHKF_1898_MONOMER, MetaCyc_GHKF_1900_MONOMER, B565_3839, B565_0009, B565_1290, MetaCyc_GHKF_3963_MONOMER, B565_3377, B565_3378, B565_3376, B565_3924, MetaCyc_GHKF_3471_MONOMER, MetaCyc_GHKF_3472_MONOMER, B565_3375, MetaCyc_GHKF_3469_MONOMER, MetaCyc_GHKF_9_MONOMER, B565_3838, MetaCyc_GHKF_3962_MONOMER, B565_3014, B565_3369, B565_3370, B565_3840, B565_3841, MetaCyc_GHKF_765_MONOMER, MetaCyc_GHKF_3463_MONOMER, MetaCyc_GHKF_3464_MONOMER, MetaCyc_GHKF_3965_MONOMER, MetaCyc_GHKF_3102_MONOMER, MetaCyc_GHKF_3964_MONOMER

Subsystem: Valine, leucine and isoleucine biosynthesis